One subsystem of Path2Models BMID000000141868, a genome-scale metabolic model of Microlunatus phosphovorus (strain ATCC 700054 / DSM 10555 / JCM 9379 / NBRC 101784 / NCIMB 13414 / VKM Ac-1990 / NM-1): 16 reactions and 23 genes.
The model assigns no subsystems; reactions are grouped by the KEGG pathway of their KEGG reaction, so a group may be only a fragment of its pathway. Arrows are two-way because the pipeline did not curate directions.

- H(+) + UDP-N-acetylmuramoyl-L-alanyl-D-glutamyl-6-carboxy-L-lysyl-D-alanyl-D-alanine + ADP + phosphate <-> UDP-N-acetylmuramoyl-L-alanyl-D-gamma-glutamyl-meso-2,6-diaminoheptanedioate(4-) + ATP + D-alanyl-D-alanine in the intracellular. UDP-N-acetylmuramoyl-L-alanyl-D-glutamyl-meso-2,6-diaminoheptanedioate:D-alanyl-D-alanine ligase(ADP-forming) (EC 6.3.2.10, 6.3.2.15), encoded by MLP_41290 or MetaCyc_GHBY_4157_MONOMER. KEGG R04617.
- H(+) + D-alanyl-D-alanine + ADP + phosphate <-> 2 D-alanine zwitterion + ATP in the intracellular. D-alanine:D-alanine ligase (ADP-forming) (EC 6.3.2.4), encoded by MLP_21000 or MLP_53380 or MetaCyc_GHBY_2118_MONOMER or MetaCyc_GHBY_5371_MONOMER. KEGG R01150.
- H(+) + ADP + UDP-N-acetyl-alpha-D-muramoyl-L-alanyl-gamma-D-glutamyl-L-lysyl-D-alanyl-D-alanine + phosphate <-> ATP + D-alanyl-D-alanine + UDP-N-acetylmuramoyl-L-alanyl-D-gamma-glutamyl-L-lysine(3-) in the intracellular. UDP-N-acetylmuramoyl-L-alanyl-D-glutamyl-L-lysine:alanyl-D-alanine ligase (ADP-forming) (EC 6.3.2.10), encoded by MLP_41290. KEGG R04573.
- H(+) + ADP + UDP-N-acetylmuramoyl-L-alanyl-D-gamma-glutamyl-L-lysine(3-) + phosphate <-> ATP + L-lysinium(1+) + UDP-N-acetylmuramoyl-L-alanyl-D-glutamate(4-) in the intracellular. UDP-N-acetylmuramoyl-L-alanyl-D-glutamate:L-lysine gamma-ligase (ADP-forming) (EC 6.3.2.7), encoded by MetaCyc_GHBY_4158_MONOMER. KEGG R02786.
- H(+) + UDP-N-acetylmuramoyl-L-alanyl-D-gamma-glutamyl-meso-2,6-diaminoheptanedioate(4-) + ADP + phosphate <-> ATP + meso-2,6-diaminopimelic acid dizwitterion + UDP-N-acetylmuramoyl-L-alanyl-D-glutamate(4-) in the intracellular. UDP-N-acetylmuramoyl-L-alanyl-D-glutamate:(L)-meso-2,6-diaminoheptanedioate gamma-ligase (ADP-forming) (EC 6.3.2.13), encoded by MLP_41300 or MetaCyc_GHBY_4158_MONOMER. KEGG R02788.
- H(+) + ADP + phosphate + UDP-N-acetylmuramoyl-L-alanyl-D-glutamate(4-) <-> UDP-N-acetylmuramoyl-L-alaninate(3-) + ATP + D-glutamate in the intracellular. UDP-N-acetylmuramoyl-L-alanine:D-glutamate ligase(ADP-forming) (EC 6.3.2.9), encoded by MLP_41270 or MetaCyc_GHBY_4155_MONOMER. KEGG R02783.
- H(+) + UDP-N-acetylmuramoyl-L-alaninate(3-) + ADP + phosphate <-> ATP + L-alanine zwitterion + UDP-N-acetyl-alpha-D-muramate in the intracellular. UDP-N-acetylmuramate:L-alanine ligase (ADP-forming) (EC 6.3.2.8), encoded by MLP_41240 or MetaCyc_GHBY_4152_MONOMER. KEGG R03193.
- H(+) + NADH(2-) + UDP-N-acetyl-3-O-(1-carboxylatovinyl)-alpha-D-glucosamine <-> UDP-N-acetyl-alpha-D-muramate + NAD(+) in the intracellular. UDP-N-acetylmuramate:NADP+ oxidoreductase (EC 1.1.1.158), encoded by MLP_10560. KEGG R03191.
- H(+) + UDP-N-acetyl-3-O-(1-carboxylatovinyl)-alpha-D-glucosamine + NADPH <-> NADP(+) + UDP-N-acetyl-alpha-D-muramate in the intracellular. UDP-N-acetylmuramate:NADP+ oxidoreductase (EC 1.1.1.158), encoded by MLP_10560 or MetaCyc_GHBY_1066_MONOMER. KEGG R03192.
- H2O + Undecaprenyl diphosphate <-> H(+) + ditrans,octacis-undecaprenyl phosphate + phosphate in the intracellular. undecaprenyl-diphosphate phosphohydrolase (EC 3.6.1.27), encoded by MLP_16990 or MetaCyc_GHBY_1712_MONOMER. KEGG R05627.
- undecaprenyldiphosphonato-N-acetylmuramoyl-L-alanyl-D-gamma-glutamyl-L-lysyl-D-alanyl-D-alanine + UMP(2-) <-> UDP-N-acetyl-alpha-D-muramoyl-L-alanyl-gamma-D-glutamyl-L-lysyl-D-alanyl-D-alanine + ditrans,octacis-undecaprenyl phosphate in the intracellular. UDPMurAc(oyl-L-Ala-D-gamma-Glu-L-Lys-D-Ala-D-Ala):undecaprenyl-phosphate phospho-N-acetylmuramoyl-pentapeptide-transferase (EC 2.7.8.13), encoded by MLP_41280. KEGG R05629.
- UDP-N-acetylmuramoyl-L-alanyl-D-glutamyl-6-carboxy-L-lysyl-D-alanyl-D-alanine + ditrans,octacis-undecaprenyl phosphate <-> N-acetylmuramoyl-L-alanyl-D-glutamyl-meso-2,6-diaminopimelyl-D-alanyl-D-alanine-diphosphoundecaprenol + UMP(2-) in the intracellular. UDP-N-acetylmuramoyl-L-alanyl-gamma-D-glutamyl-meso-2,6-diaminopimeloyl-D-alanyl-D-alanine:undecaprenyl-phosphate phospho-N-acetylmuramoyl-pentapeptide-transferase (EC 2.7.8.13), encoded by MLP_41280 or MetaCyc_GHBY_4156_MONOMER. KEGG R05630.
- H(+) + N-acetylmuramoyl-L-alanyl-D-glutamyl-meso-2,6-diaminopimelyl-D-alanyl-D-alanine-diphosphoundecaprenyl-N-acetylglucosamine + UDP <-> N-acetylmuramoyl-L-alanyl-D-glutamyl-meso-2,6-diaminopimelyl-D-alanyl-D-alanine-diphosphoundecaprenol + UDP-N-acetyl-alpha-D-glucosamine(2-) in the intracellular. UDP-N-acetyl-D-glucosamine:undecaprenyl-diphospho-N-acetylmuramoyl-L-alanyl-gamma-D-glutamyl-meso-2,6-diaminopimeloyl-D-alanyl-D-alanine 4-beta-N-acetylglucosaminlytransferase (EC 2.4.1.227), encoded by MLP_41250 or MetaCyc_GHBY_4153_MONOMER. KEGG R05032, R06174.
- UDP-N-acetyl-alpha-D-glucosamine(2-) + phosphoenolpyruvate <-> UDP-N-acetyl-3-O-(1-carboxylatovinyl)-alpha-D-glucosamine + phosphate in the intracellular. Phosphoenolpyruvate:UDP-N-acetyl-D-glucosamine 1-carboxyvinyl-transferase (EC 2.5.1.7), encoded by MLP_25410 or MetaCyc_GHBY_2562_MONOMER. KEGG R00660.
- H(+) + undecaprenyldiphosphonato-N-acetyl-(N-acetylglucosaminyl)muramoyl-L-alanyl-gamma-D-glutamyl-L-lysyl-D-alanyl-D-alanine + UDP <-> undecaprenyldiphosphonato-N-acetylmuramoyl-L-alanyl-D-gamma-glutamyl-L-lysyl-D-alanyl-D-alanine + UDP-N-acetyl-alpha-D-glucosamine(2-) in the intracellular. UDP-N-acetyl-D-glucosamine:N-acetyl-alpha-D-muramyl(oyl-L-Ala-gamma-D-Glu-L-Lys-D-Ala-D-Ala)-diphosphoundecaprenol 4-beta-N-acetylglucosaminlytransferase (EC 2.4.1.227), encoded by MLP_41250 or MetaCyc_GHBY_4153_MONOMER. KEGG R05662, R06173.
- [GlcNAc-(1->4)-Mur2Ac(oyl-L-Ala-g-D-Glu-A2pm-D-Ala-D-Ala)]n-diphosphoundecaprenol + Undecaprenyl diphosphate <-> [GlcNAc-(1->4)-Mur2Ac(oyl-L-Ala-g-D-Glu-A2pm-D-Ala-D-Ala)]n-diphosphoundecaprenol + N-acetylmuramoyl-L-alanyl-D-glutamyl-meso-2,6-diaminopimelyl-D-alanyl-D-alanine-diphosphoundecaprenyl-N-acetylglucosamine in the intracellular. [poly-N-acetyl-D-glucosaminyl-(1->4)-(N-acetyl-D-muramoylpentapeptide)]-diphosphoundecaprenol:[N-acetyl-D-glucosaminyl-(1->4)-N-acetyl-D-muramoylpentapeptide]-diphosphoundecaprenol polysaccharidetransferase (EC 2.4.1.129), encoded by MLP_52850. KEGG R04519, R06177.

Subsystem: Peptidoglycan biosynthesis